One subsystem of Lactobacillus jensenii MD IIE-70(2) (Tjmoutinho/Lactobacillus), a genome-scale metabolic model of Lactobacillus jensenii: 8 reactions and 3 genes.
The model file names no subsystems; reactions are grouped by the subsystem or pathway that their identifiers have in BiGG, VMH, KEGG or MetaCyc, so a group may be only a fragment of its pathway.

- ATP + PAN ⇌ ADP + H+ + 4-phosphopantothenate in the cytosol. ATP:pantothenate 4'-phosphotransferase (EC 2.7.1.33), encoded by 1381119_._3_._peg_._1025 or 1381119_._3_._peg_._1025.
- CTP + L-Cysteine + 4-phosphopantothenate → PPi + CMP + 2 H+ + (R)-4'-Phosphopantothenoyl-L-cysteine in the cytosol. (R)-4'-Phosphopantothenate:L-cysteine ligase (EC 6.3.2.5), encoded by 1381119_._3_._peg_._3.
- ATP + N-Pantothenoylcysteine ⇌ ADP + H+ + (R)-4'-Phosphopantothenoyl-L-cysteine in the cytosol. ATP:pantothenate 4'-phosphotransferase (EC 2.7.1.33), encoded by 1381119_._3_._peg_._1025.
- H+ + (R)-4'-Phosphopantothenoyl-L-cysteine → CO2 + Phosphopantetheine in the cytosol. N-[(R)-4'-Phosphopantothenoyl]-L-cysteine carboxy-lyase (EC 4.1.1.36), encoded by 1381119_._3_._peg_._3 and 1381119_._3_._peg_._3.
- ATP + Phosphopantetheine ⇌ PPi + Dephospho-CoA in the cytosol. ATP:pantetheine-4'-phosphate adenylyltransferase (EC 2.7.7.3), encoded by 1381119_._3_._peg_._1554.
- ATP + Pantetheine ⇌ ADP + H+ + Phosphopantetheine in the cytosol. ATP:pantothenate 4'-phosphotransferase (EC 2.7.1.33, 2.7.1.34), encoded by 1381119_._3_._peg_._1025.
- 2 H+ + Phosphopantetheine + apo-ACP → H2O + ACP in the cytosol. [Acyl-carrier-protein] 4'-pantetheine-phosphohydrolase (EC 3.1.4.14), no gene assigned.
- ATP + L-Cysteine + 4-phosphopantothenate → PPi + AMP + 2 H+ + (R)-4'-Phosphopantothenoyl-L-cysteine in the cytosol. (R)-4'-Phosphopantothenate:L-cysteine ligase (EC 6.3.2.5, 6.3.2.51), encoded by 1381119_._3_._peg_._3.

Subsystem: Pantothenate and CoA biosynthesis